EL (cumbof/muODE): (5Z)-dodecenoate biosynthesis I
Organism: an organism or community that the file does not name
76 reactions and 10 genes.

reaction | equation | compartment | EC | gene rule | PMID
rxn05324_c0: Dodecanoyl-[acyl-carrier protein]:malonyl-CoA C-acyltransferase(decarboxylating, oxoacyl- and enoyl-reducing) | H+ + NADH + (2E)-Dodecenoyl-[acp] => NAD + Dodecanoyl-ACP | cytosol | 2.3.1.85, 2.3.1.86 | CP001726_1_1790 or CP001726_1_1815 or CP001726_1_1828 or CP001726_1_1850 or CP001726_1_1985 or CP001726_1_2874 or CP001726_1_3093 | -
rxn05345_c0: dodecanoyl-[acyl-carrier-protein]:malonyl-[acyl-carrier-protein] C-acyltransferase (decarboxylating) | H+ + Dodecanoyl-ACP + Malonyl-acyl-carrierprotein- => CO2 + 3-oxotetradecanoyl-acp + ACP | cytosol | 2.3.1.85, 2.3.1.86 | CP001726_1_1790 or CP001726_1_1815 or CP001726_1_1828 or CP001726_1_1850 or CP001726_1_1982 or CP001726_1_1983 or CP001726_1_2874 or CP001726_1_2883 or CP001726_1_3093 | -
rxn05342_c0: (3R)-3-Hydroxytetradecanoyl-[acyl-carrier-protein]:NADP+ oxidoreductase | NADP + HMA <=> H+ + NADPH + 3-oxotetradecanoyl-acp | cytosol | 2.3.1.85, 2.3.1.86 | CP001726_1_1790 or CP001726_1_1815 or CP001726_1_1828 or CP001726_1_1850 or CP001726_1_1983 or CP001726_1_2874 or CP001726_1_3093 | -
rxn05329_c0: (3R)-3-Hydroxybutanoyl-[acyl-carrier-protein] hydro-lyase | (R)-3-Hydroxybutanoyl-[acyl-carrier protein] => H2O + But-2-enoyl-[acyl-carrier protein] | cytosol | 4.2.1.59 | - | -
rxn05322_c0: Butyryl-[acyl-carrier protein]:malonyl-CoA C-acyltransferase(decarboxylating, oxoacyl- and enoyl-reducing) | H+ + NADH + But-2-enoyl-[acyl-carrier protein] => NAD + Butyryl-ACP | cytosol | 2.3.1.85, 2.3.1.86 | CP001726_1_1790 or CP001726_1_1815 or CP001726_1_1828 or CP001726_1_1850 or CP001726_1_1985 or CP001726_1_2874 or CP001726_1_3093 | -
rxn05346_c0: butyryl-[acyl-carrier protein]:malonyl-[acyl-carrier-protein] C-acyltransferase (decarboxylating) | H+ + Butyryl-ACP + Malonyl-acyl-carrierprotein- => CO2 + 3-Oxohexanoyl-[acp] + ACP | cytosol | 2.3.1.85, 2.3.1.86 | CP001726_1_1790 or CP001726_1_1815 or CP001726_1_1828 or CP001726_1_1850 or CP001726_1_1982 or CP001726_1_1983 or CP001726_1_2874 or CP001726_1_2883 or CP001726_1_3093 | -
rxn05337_c0: (3R)-3-Hydroxyhexanoyl-[acyl-carrier-protein]:NADP+ oxidoreductase | NADP + D-3-Hydroxyhexanoyl-[acp] <=> H+ + NADPH + 3-Oxohexanoyl-[acp] | cytosol | 2.3.1.85, 2.3.1.86 | CP001726_1_1790 or CP001726_1_1815 or CP001726_1_1828 or CP001726_1_1850 or CP001726_1_1983 or CP001726_1_2874 or CP001726_1_3093 | -
rxn07981_c0: 3-hydroxyacyl-[acyl-carrier-protein] dehydratase (n-C4:0) | (R)-3-Hydroxyacyl-[acyl-carrier protein] <=> H2O + But-2-enoyl-[acyl-carrier protein] | cytosol | 4.2.1.59 | - | -
rxn05330_c0: (3R)-3-Hydroxybutanoyl-[acyl-carrier-protein] hydro-lyase | D-3-Hydroxyhexanoyl-[acp] <=> H2O + (2E)-Hexenoyl-[acp] | cytosol | 2.3.1.85, 2.3.1.86 | CP001726_1_1790 or CP001726_1_1815 or CP001726_1_1828 or CP001726_1_1850 or CP001726_1_1983 or CP001726_1_2874 or CP001726_1_3093 | -
rxn05326_c0: Hexanoyl-[acyl-carrier protein]:malonyl-CoA C-acyltransferase(decarboxylating, oxoacyl- and enoyl-reducing) | H+ + NADH + (2E)-Hexenoyl-[acp] => NAD + Hexanoyl-ACP | cytosol | 2.3.1.85, 2.3.1.86 | CP001726_1_1790 or CP001726_1_1815 or CP001726_1_1828 or CP001726_1_1850 or CP001726_1_1985 or CP001726_1_2874 or CP001726_1_3093 | -
rxn05350_c0: hexanoyl-[acyl-carrier protein]:malonyl-[acyl-carrier-protein] C-acyltransferase (decarboxylating) | H+ + Hexanoyl-ACP + Malonyl-acyl-carrierprotein- => CO2 + 3-oxooctanoyl-acp + ACP | cytosol | 2.3.1.85, 2.3.1.86 | CP001726_1_1790 or CP001726_1_1815 or CP001726_1_1828 or CP001726_1_1850 or CP001726_1_1982 or CP001726_1_1983 or CP001726_1_2874 or CP001726_1_2883 or CP001726_1_3093 | -
rxn05341_c0: (3R)-3-Hydroxyoctanoyl-[acyl-carrier-protein]:NADP+ oxidoreductase | NADP + (R)-3-Hydroxyoctanoyl-[acyl-carrier protein] <=> H+ + NADPH + 3-oxooctanoyl-acp | cytosol | 2.3.1.85, 2.3.1.86 | CP001726_1_1790 or CP001726_1_1815 or CP001726_1_1828 or CP001726_1_1850 or CP001726_1_1983 or CP001726_1_2874 or CP001726_1_3093 | -
rxn05332_c0: (3R)-3-Hydroxypalmitoyl-[acyl-carrier-protein] hydro-lyase | R-3-hydroxypalmitoyl-acyl-carrierprotein- <=> H2O + (2E)-Hexadecenoyl-[acp] | cytosol | 2.3.1.85, 2.3.1.86 | CP001726_1_1790 or CP001726_1_1815 or CP001726_1_1828 or CP001726_1_1850 or CP001726_1_1983 or CP001726_1_2874 or CP001726_1_3093 | -
rxn05328_c0: Hexadecanoyl-[acyl-carrier protein]:malonyl-CoA C-acyltransferase(decarboxylating, oxoacyl- and enoyl-reducing) | H+ + NADH + (2E)-Hexadecenoyl-[acp] => NAD + hexadecanoyl-acp | cytosol | 2.3.1.85, 2.3.1.86 | CP001726_1_1790 or CP001726_1_1815 or CP001726_1_1828 or CP001726_1_1850 or CP001726_1_1985 or CP001726_1_2874 or CP001726_1_3093 | -
rxn08392_c0: trans hexadecenoyl-[acp] reductase | H+ + NADH + (2E)-Hexadecenoyl-[acp] => NAD + Palmitoyl-ACP | cytosol | 1.3.1.9 | CP001726_1_1985 | -
rxn08001_c0: 3-oxoacyl-[acyl-carrier-protein] synthase (n-C18:0) | H+ + Malonyl-acyl-carrierprotein- + Palmitoyl-ACP => CO2 + ACP + 3-Oxooctadecanoyl-[acyl-carrier protein] | cytosol | 2.3.1.179, 2.3.1.41 | CP001726_1_1982 | -
rxn07992_c0: 3-oxoacyl-[acyl-carrier-protein] reductase (n-C18:0) | H+ + NADPH + 3-Oxooctadecanoyl-[acyl-carrier protein] <=> NADP + R-3-Hydroxyoctadecanoyl-acyl-carrierprotein- | cytosol | 1.1.1.100 | CP001726_1_1983 | -
rxn07979_c0: 3-hydroxyacyl-[acyl-carrier-protein] dehydratase (n-C18:0) | R-3-Hydroxyoctadecanoyl-acyl-carrierprotein- => H2O + trans-octadec-2-enoyl-[acyl-carrier protein] | cytosol | 4.2.1.59 | - | -
rxn05334_c0: (3R)-3-Hydroxybutanoyl-[acyl-carrier-protein] hydro-lyase | (R)-3-Hydroxyoctanoyl-[acyl-carrier protein] => H2O + (2E)-Octenoyl-[acp] | cytosol | 2.3.1.85, 2.3.1.86 | CP001726_1_1790 or CP001726_1_1815 or CP001726_1_1828 or CP001726_1_1850 or CP001726_1_1983 or CP001726_1_2874 or CP001726_1_3093 | -
rxn05325_c0: Octanoyl-[acyl-carrier protein]:malonyl-CoA C-acyltransferase(decarboxylating, oxoacyl- and enoyl-reducing) | H+ + NADH + (2E)-Octenoyl-[acp] => NAD + Octanoyl-ACP | cytosol | 2.3.1.85, 2.3.1.86 | CP001726_1_1790 or CP001726_1_1815 or CP001726_1_1828 or CP001726_1_1850 or CP001726_1_1985 or CP001726_1_2874 or CP001726_1_3093 | -
rxn05343_c0: Octanoyl-[acyl-carrier protein]:malonyl-[acyl-carrier-protein] C-acyltransferase (decarboxylating) | H+ + Octanoyl-ACP + Malonyl-acyl-carrierprotein- => CO2 + 3-oxodecanoyl-acp + ACP | cytosol | 2.3.1.85, 2.3.1.86 | CP001726_1_1790 or CP001726_1_1815 or CP001726_1_1828 or CP001726_1_1850 or CP001726_1_1982 or CP001726_1_1983 or CP001726_1_2874 or CP001726_1_2883 or CP001726_1_3093 | -
rxn05338_c0: (3R)-3-Hydroxydecanoyl-[acyl-carrier-protein]:NADP+ oxidoreductase | H+ + NADPH + 3-oxodecanoyl-acp => NADP + (R)-3-Hydroxydecanoyl-[acyl-carrier protein] | cytosol | 2.3.1.85, 2.3.1.86 | CP001726_1_1790 or CP001726_1_1815 or CP001726_1_1828 or CP001726_1_1850 or CP001726_1_1983 or CP001726_1_2874 or CP001726_1_3093 | -
rxn05333_c0: (3R)-3-Hydroxybutanoyl-[acyl-carrier-protein] hydro-lyase | (R)-3-Hydroxydecanoyl-[acyl-carrier protein] <=> H2O + (2E)-Decenoyl-[acp] | cytosol | 2.3.1.85, 2.3.1.86 | CP001726_1_1790 or CP001726_1_1815 or CP001726_1_1828 or CP001726_1_1850 or CP001726_1_1983 or CP001726_1_2874 or CP001726_1_3093 | -
rxn05327_c0: Decanoyl-[acyl-carrier protein]:malonyl-CoA C-acyltransferase(decarboxylating, oxoacyl- and enoyl-reducing) | H+ + NADH + (2E)-Decenoyl-[acp] => NAD + Decanoyl-ACP | cytosol | 2.3.1.85, 2.3.1.86 | CP001726_1_1790 or CP001726_1_1815 or CP001726_1_1828 or CP001726_1_1850 or CP001726_1_1985 or CP001726_1_2874 or CP001726_1_3093 | -
rxn05348_c0: Decanoyl-[acyl-carrier protein]:malonyl-[acyl-carrier-protein] C-acyltransferase (decarboxylating) | H+ + Decanoyl-ACP + Malonyl-acyl-carrierprotein- => CO2 + 3-oxododecanoyl-acp + ACP | cytosol | 2.3.1.85, 2.3.1.86 | CP001726_1_1790 or CP001726_1_1815 or CP001726_1_1828 or CP001726_1_1850 or CP001726_1_1982 or CP001726_1_1983 or CP001726_1_2874 or CP001726_1_2883 or CP001726_1_3093 | -
rxn05340_c0: (3R)-3-Hydroxydodecanoyl-[acyl-carrier-protein]:NADP+ oxidoreductase | NADP + D-3-Hydroxydodecanoyl-[acp] <=> H+ + NADPH + 3-oxododecanoyl-acp | cytosol | 2.3.1.85, 2.3.1.86 | CP001726_1_1790 or CP001726_1_1815 or CP001726_1_1828 or CP001726_1_1850 or CP001726_1_1983 or CP001726_1_2874 or CP001726_1_3093 | -
rxn05335_c0: (3R)-3-Hydroxypalmitoyl-[acyl-carrier-protein] hydro-lyase | HMA <=> H2O + (2E)-Tetradecenoyl-[acp] | cytosol | 2.3.1.85, 2.3.1.86 | CP001726_1_1790 or CP001726_1_1815 or CP001726_1_1828 or CP001726_1_1850 or CP001726_1_1983 or CP001726_1_2874 or CP001726_1_3093 | -
rxn05323_c0: Tetradecanoyl-[acyl-carrier protein]:malonyl-CoA C-acyltransferase(decarboxylating, oxoacyl- and enoyl-reducing) | H+ + NADH + (2E)-Tetradecenoyl-[acp] => NAD + Myristoyl-ACP | cytosol | 2.3.1.85, 2.3.1.86 | CP001726_1_1790 or CP001726_1_1815 or CP001726_1_1828 or CP001726_1_1850 or CP001726_1_1985 or CP001726_1_2874 or CP001726_1_3093 | -
rxn05344_c0: Tetradecanoyl-[acyl-carrier protein]:malonyl-[acyl-carrier-protein] C-acyltransferase (decarboxylating) | H+ + Myristoyl-ACP + Malonyl-acyl-carrierprotein- => CO2 + 3-oxohexadecanoyl-acp + ACP | cytosol | 2.3.1.85, 2.3.1.86 | CP001726_1_1790 or CP001726_1_1815 or CP001726_1_1828 or CP001726_1_1850 or CP001726_1_1982 or CP001726_1_1983 or CP001726_1_2874 or CP001726_1_2883 or CP001726_1_3093 | -
rxn05336_c0: (3R)-3-Hydroxypalmitoyl-[acyl-carrier-protein]:NADP+ oxidoreductase | NADP + R-3-hydroxypalmitoyl-acyl-carrierprotein- <=> H+ + NADPH + 3-oxohexadecanoyl-acp | cytosol | 2.3.1.85, 2.3.1.86 | CP001726_1_1790 or CP001726_1_1815 or CP001726_1_1828 or CP001726_1_1850 or CP001726_1_1983 or CP001726_1_2874 or CP001726_1_3093 | -
rxn05339_c0: (3R)-3-Hydroxybutanoyl-[acyl-carrier protein]:NADP+ oxidoreductase | NADP + (R)-3-Hydroxybutanoyl-[acyl-carrier protein] <=> H+ + NADPH + Acetoacetyl-ACP | cytosol | 2.3.1.85, 2.3.1.86 | CP001726_1_1790 or CP001726_1_1815 or CP001726_1_1828 or CP001726_1_1850 or CP001726_1_1983 or CP001726_1_2874 or CP001726_1_3093 | -
rxn05360_c0: 4-methyl-3-oxo-hexanoyl-ACP:NADP+ oxidoreductase | H+ + NADPH + 4-methyl-3-oxo-hexanoyl-ACP <=> NADP + 4-methyl-3-hydroxy-hexanoyl-ACP | cytosol | 1.1.1.100 | CP001726_1_1983 | -
rxn05364_c0: 6-methyl-3-oxo-octanoyl-ACP:NADP+ oxidoreductase | H+ + NADPH + 6-methyl-3-oxo-octanoyl-ACP <=> NADP + 6-methyl-3-hydroxy-octanoyl-ACP | cytosol | 1.1.1.100 | CP001726_1_1983 | -
rxn05368_c0: 8-methyl-3-oxo-decanoyl-ACP:NADP+ oxidoreductase | H+ + NADPH + 8-methyl-3-oxo-decanoyl-ACP <=> NADP + 8-methyl-3-hydroxy-decanoyl-ACP | cytosol | 1.1.1.100 | CP001726_1_1983 | -
rxn05372_c0: 10-methyl-3-oxo-dodecanoyl-ACP:NADP+ oxidoreductase | H+ + NADPH + 10-methyl-3-oxo-dodecanoyl-ACP <=> NADP + 10-methyl-3-hydroxy-dodecanoyl-ACP | cytosol | 1.1.1.100 | CP001726_1_1983 | -
rxn05376_c0: 12-methyl-3-oxo-tetra-decanoyl-ACP:NADP+ oxidoreductase | H+ + NADPH + 12-methyl-3-oxo-tetra-decanoyl-ACP <=> NADP + 12-methyl-3-hydroxy-tetra-decanoyl-ACP | cytosol | 1.1.1.100 | CP001726_1_1983 | -
rxn05380_c0: 14-methyl-3-oxo-hexa-decanoyl-ACP:NADP+ oxidoreductase | H+ + NADPH + 14-methyl-3-oxo-hexa-decanoyl-ACP <=> NADP + 14-methyl-3-hydroxy-hexa-decanoyl-ACP | cytosol | 1.1.1.100 | CP001726_1_1983 | -
rxn05385_c0: 5-methyl-3-oxo-hexanoyl-ACP:NADP+ oxidoreductase | H+ + NADPH + 5-methyl-3-oxo-hexanoyl-ACP <=> NADP + 5-methyl-3-hydroxy-hexanoyl-ACP | cytosol | 1.1.1.100 | CP001726_1_1983 | -
rxn05389_c0: 7-methyl-3-oxo-octanoyl-ACP:NADP+ oxidoreductase | H+ + NADPH + 7-methyl-3-oxo-octanoyl-ACP <=> NADP + 7-methyl-3-hydroxy-octanoyl-ACP | cytosol | 1.1.1.100 | CP001726_1_1983 | -
rxn05393_c0: 9-methyl-3-oxo-decanoyl-ACP:NADP+ oxidoreductase | H+ + NADPH + 9-methyl-3-oxo-decanoyl-ACP <=> NADP + 9-methyl-3-hydroxy-decanoyl-ACP | cytosol | 1.1.1.100 | CP001726_1_1983 | -
rxn05397_c0: 11-methyl-3-oxo-dodecanoyl-ACP:NADP+ oxidoreductase | H+ + NADPH + 11-methyl-3-oxo-dodecanoyl-ACP <=> NADP + 11-methyl-3-hydroxy-dodecanoyl-ACP | cytosol | 1.1.1.100 | CP001726_1_1983 | -
rxn05401_c0: 13-methyl-3-oxo-tetra-decanoyl-ACP:NADP+ oxidoreductase | H+ + NADPH + 13-methyl-3-oxo-tetra-decanoyl-ACP <=> NADP + 13-methyl-3-hydroxy-tetra-decanoyl-ACP | cytosol | 1.1.1.100 | CP001726_1_1983 | -
rxn05405_c0: 15-methyl-3-oxo-hexa-decanoyl-ACP:NADP+ oxidoreductase | H+ + NADPH + 15-methyl-3-oxo-hexa-decanoyl-ACP <=> NADP + 15-methyl-3-hydroxy-hexa-decanoyl-ACP | cytosol | 1.1.1.100 | CP001726_1_1983 | -
rxn05410_c0: 4-methyl-3-oxo-pentanoyl-ACP:NADP+ oxidoreductase | H+ + NADPH + 4-methyl-3-oxo-pentanoyl-ACP <=> NADP + 4-methyl-3-hydroxy-pentanoyl-ACP | cytosol | 1.1.1.100 | CP001726_1_1983 | -
rxn05414_c0: 6-methyl-3-oxo-heptanoyl-ACP:NADP+ oxidoreductase | H+ + NADPH + 6-methyl-3-oxo-heptanoyl-ACP <=> NADP + 6-methyl-3-hydroxy-heptanoyl-ACP | cytosol | 1.1.1.100 | CP001726_1_1983 | -
rxn05418_c0: 8-methyl-3-oxo-nonanoyl-ACP:NADP+ oxidoreductase | H+ + NADPH + 8-methyl-3-oxo-nonanoyl-ACP <=> NADP + 8-methyl-3-hydroxy-nonanoyl-ACP | cytosol | 1.1.1.100 | CP001726_1_1983 | -
rxn05422_c0: 10-methyl-3-oxo-undecanoyl-ACP:NADP+ oxidoreductase | H+ + NADPH + 10-methyl-3-oxo-undecanoyl-ACP <=> NADP + 10-methyl-3-hydroxy-undecanoyl-ACP | cytosol | 1.1.1.100 | CP001726_1_1983 | -
rxn05426_c0: 12-methyl-3-oxo-tridecanoyl-ACP:NADP+ oxidoreductase | H+ + NADPH + 12-methyl-3-oxo-tridecanoyl-ACP <=> NADP + 12-methyl-3-hydroxy-tridecanoyl-ACP | cytosol | 1.1.1.100 | CP001726_1_1983 | -
rxn05430_c0: 14-methyl-3-oxo-pentadecanoyl-ACP:NADP+ oxidoreductase | H+ + NADPH + 14-methyl-3-oxo-pentadecanoyl-ACP <=> NADP + 14-methyl-3-hydroxy-pentadecanoyl-ACP | cytosol | 1.1.1.100 | CP001726_1_1983 | -
rxn05461_c0: 3-Hydroxyoctodecanoyl-ACP:NADP+ oxidoreductase | H+ + NADPH + 3-Oxooctodecanoyl-ACP <=> NADP + 3-Hydroxyoctodecanoyl-ACP | cytosol | 1.1.1.100 | CP001726_1_1983 | -
rxn05994_c0: acyl-[acyl-carrier-protein]:NAD+ oxidoreductase | H+ + NADH + trans-2,3-Dehydroacyl-[acyl-carrier protein] => NAD + Acyl-[acyl-carrier protein] | cytosol | 1.3.1.9 | CP001726_1_1985 | -
rxn06698_c0: (3R)-3-Hydroxypalmitoyl-[acyl-carrier protein] hydro-lyase | R-3-hydroxypalmitoyl-acyl-carrierprotein- <=> H2O + 2-Hexadecenoyl-[acyl-carrier protein] | cytosol | 4.2.1.59 | - | -
rxn07579_c0: rxn07579 | H+ + NADH + (2E)-Octadecenoyl-[acp] => NAD + Stearoyl-[acyl-carrier protein] | cytosol | 1.3.1.9 | CP001726_1_1985 | -
rxn07997_c0: 3-oxoacyl-[acyl-carrier-protein] synthase (n-C12:1) | H+ + Malonyl-acyl-carrierprotein- + cis-dec-3-enoyl-[acyl-carrier protein] => CO2 + ACP + 3-oxo-cis-dodec-5-enoyl-[acyl-carrier protein] | cytosol | 2.3.1.179, 2.3.1.41 | CP001726_1_1982 | -
rxn07987_c0: 3-oxoacyl-[acyl-carrier-protein] reductase (n-C12:1) | H+ + NADPH + 3-oxo-cis-dodec-5-enoyl-[acyl-carrier protein] <=> NADP + (R)-3-hydroxy-cis-dodec-5-enoyl-[acyl-carrier protein] | cytosol | 1.1.1.100 | CP001726_1_1983 | -
rxn07976_c0: 3-hydroxyacyl-[acyl-carrier-protein] dehydratase (n-C12:1) | (R)-3-hydroxy-cis-dodec-5-enoyl-[acyl-carrier protein] => H2O + trans-3-cis-5-dodecenoyl-[acyl-carrier protein] | cytosol | 4.2.1.59 | - | -
rxn08386_c0: enoyl-[acyl-carrier-protein] reductase (NADH) (n-C12:1) | H+ + NADH + trans-3-cis-5-dodecenoyl-[acyl-carrier protein] <=> NAD + cis-dodec-5-enoyl-[acyl-carrier protein] | cytosol | 1.3.1.9 | CP001726_1_1985 | -
rxn07998_c0: 3-oxoacyl-[acyl-carrier-protein] synthase (n-C14:1) | H+ + Malonyl-acyl-carrierprotein- + cis-dodec-5-enoyl-[acyl-carrier protein] => CO2 + ACP + 3-oxo-cis-myristol-7-eoyl-[acyl-carrier protein] | cytosol | 2.3.1.179, 2.3.1.41 | CP001726_1_1982 | -
rxn07989_c0: 3-oxoacyl-[acyl-carrier-protein] reductase (n-C14:1) | H+ + NADPH + 3-oxo-cis-myristol-7-eoyl-[acyl-carrier protein] <=> NADP + (R)-3-hydroxy-cis-myristol-7-eoyl-[acyl-carrier protein] | cytosol | 1.1.1.100 | CP001726_1_1983 | -
rxn07977_c0: 3-hydroxyacyl-[acyl-carrier-protein] dehydratase (n-C14:1) | (R)-3-hydroxy-cis-myristol-7-eoyl-[acyl-carrier protein] => H2O + trans-3-cis-7-myristoleoyl-[acyl-carrier protein] | cytosol | 4.2.1.59 | - | -
rxn08390_c0: enoyl-[acyl-carrier-protein] reductase (NADH) (n-C14:1) | H+ + NADH + trans-3-cis-7-myristoleoyl-[acyl-carrier protein] <=> NAD + Tetradecenoyl-ACP | cytosol | 1.3.1.9 | CP001726_1_1985 | -
rxn08000_c0: 3-oxoacyl-[acyl-carrier-protein] synthase (n-C16:1) | H+ + Malonyl-acyl-carrierprotein- + Tetradecenoyl-ACP => CO2 + ACP + 3-oxo-cis-palm-9-eoyl-[acyl-carrier protein] | cytosol | 2.3.1.179, 2.3.1.41 | CP001726_1_1982 | -
rxn07991_c0: 3-oxoacyl-[acyl-carrier-protein] reductase (n-C16:1) | H+ + NADPH + 3-oxo-cis-palm-9-eoyl-[acyl-carrier protein] <=> NADP + (R)-3-hydroxy-cis-palm-9-eoyl-[acyl-carrier protein] | cytosol | 1.1.1.100 | CP001726_1_1983 | -
rxn07978_c0: 3-hydroxyacyl-[acyl-carrier-protein] dehydratase (n-C16:1) | (R)-3-hydroxy-cis-palm-9-eoyl-[acyl-carrier protein] => H2O + trans-3-cis-9-palmitoleoyl-[acyl-carrier protein] | cytosol | 4.2.1.59 | - | -
rxn08394_c0: enoyl-[acyl-carrier-protein] reductase (NADH) (n-C16:1) | H+ + NADH + trans-3-cis-9-palmitoleoyl-[acyl-carrier protein] <=> NAD + Hexadecenoyl-ACP | cytosol | 1.3.1.9 | CP001726_1_1985 | -
rxn08002_c0: 3-oxoacyl-[acyl-carrier-protein] synthase (n-C18:1) | H+ + Malonyl-acyl-carrierprotein- + Hexadecenoyl-ACP => CO2 + ACP + 3-oxo-cis-vacc-11-enoyl-[acyl-carrier protein] | cytosol | 2.3.1.179, 2.3.1.41 | CP001726_1_1982 | -
rxn07993_c0: 3-oxoacyl-[acyl-carrier-protein] reductase (n-C18:1) | H+ + NADPH + 3-oxo-cis-vacc-11-enoyl-[acyl-carrier protein] <=> NADP + (R)-3-hydroxy-cis-vacc-11-enoyl-[acyl-carrier protein] | cytosol | 1.1.1.100 | CP001726_1_1983 | -
rxn07980_c0: 3-hydroxyacyl-[acyl-carrier-protein] dehydratase (n-C18:1) | (R)-3-hydroxy-cis-vacc-11-enoyl-[acyl-carrier protein] => H2O + trans-3-cis-11-vacceoyl-[acyl-carrier protein] | cytosol | 4.2.1.59 | - | -
rxn08398_c0: enoyl-[acyl-carrier-protein] reductase (NADH) (n-C18:1) | H+ + NADH + trans-3-cis-11-vacceoyl-[acyl-carrier protein] <=> NAD + Octadecenoyl-ACP | cytosol | 1.3.1.9 | CP001726_1_1985 | -
rxn13667_c0: b-ketoacyl synthetase (Iso-C14:0) | 12 H+ + 8 NADPH + 4 Malonyl-acyl-carrierprotein- + Iso-C6:0 ACP => 4 CO2 + 4 H2O + 8 NADP + 4 ACP + Iso-C14:0 ACP | cytosol | 2.3.1.179, 2.3.1.41 | CP001726_1_1982 | -
rxn13668_c0: b-ketoacyl synthetase (Iso-C15:0) | 12 H+ + 8 NADPH + 4 Malonyl-acyl-carrierprotein- + Iso-C7:0 ACP => 4 CO2 + 4 H2O + 8 NADP + 4 ACP + iso-C15:0 ACP | cytosol | 2.3.1.179, 2.3.1.41 | CP001726_1_1982 | -
rxn13669_c0: b-ketoacyl synthetase (C15:0) | 15 H+ + 10 NADPH + 5 Malonyl-acyl-carrierprotein- + Fatty Acid (n-C5:0 ACP) => 5 CO2 + 5 H2O + 10 NADP + 5 ACP + pentadecanoyl-ACP (n-C15:0ACP) | cytosol | 2.3.1.179, 2.3.1.41 | CP001726_1_1982 | -
rxn13671_c0: b-ketoacyl synthetase (Iso-C16:0) | 15 H+ + 10 NADPH + 5 Malonyl-acyl-carrierprotein- + Iso-C6:0 ACP => 5 CO2 + 5 H2O + 10 NADP + 5 ACP + Iso-C16:0 ACP | cytosol | 2.3.1.179, 2.3.1.41 | CP001726_1_1982 | -
rxn13673_c0: b-ketoacyl synthetase (C17:0) | 18 H+ + 12 NADPH + 6 Malonyl-acyl-carrierprotein- + Fatty Acid (n-C5:0 ACP) => 6 CO2 + 6 H2O + 12 NADP + 6 ACP + heptadecanoyl-ACP (n-C17:0ACP) | cytosol | 2.3.1.179, 2.3.1.41 | CP001726_1_1982 | -
rxn27984_c0: MALONYL-ACPDECARBOX-RXN | H+ + Malonyl-acyl-carrierprotein- => CO2 + Acetyl-ACP | cytosol | 2.3.1.179, 2.3.1.41 | CP001726_1_1982 | -
rxn05347_c0: Acyl-[acyl-carrier-protein]:malonyl-[acyl-carrier-protein] C-acyltransferase (decarboxylating) | H+ + Malonyl-acyl-carrierprotein- + Acetyl-ACP => CO2 + Acetoacetyl-ACP + ACP | cytosol | 2.3.1.85, 2.3.1.86 | CP001726_1_1790 or CP001726_1_1815 or CP001726_1_1828 or CP001726_1_1850 or CP001726_1_1982 or CP001726_1_1983 or CP001726_1_2874 or CP001726_1_2883 or CP001726_1_3093 | -